Metabolic pathways - Streptantibioticus cattleyicolor NRRL 8057 = DSM 46488 (part 1 of 9)
KEGG pathway scy01100
Organism: Streptantibioticus cattleyicolor NRRL 8057 = DSM 46488 (Prokaryotes > Bacteria > Actinomycetota > Streptantibioticus)
The steps and any description are KEGG's general ones. This genome's genes are matched to them by orthology.
Class: Pathway map

## beta-Oxidation (module M00087, complete in this genome)
1) Palmitoyl-CoA <=> trans-Hexadec-2-enoyl-CoA. Palmitoyl-CoA + FAD <=> trans-Hexadec-2-enoyl-CoA + FADH2 (R01279, EC 1.3.3.6, 1.3.8.7, 1.3.8.8). Catalysed by acyl-CoA oxidase: SCATT_p05130; acyl-CoA dehydrogenase: SCATT_08960; long-chain-acyl-CoA dehydrogenase: SCATT_18470, SCATT_50970.
2) trans-Hexadec-2-enoyl-CoA <=> (S)-3-Hydroxyhexadecanoyl-CoA. (S)-3-Hydroxyhexadecanoyl-CoA <=> trans-Hexadec-2-enoyl-CoA + H2O (R04738, EC 4.2.1.17). Catalysed by enoyl-CoA hydratase: SCATT_42520; 3-hydroxyacyl-CoA dehydrogenase / enoyl-CoA hydratase / 3-hydroxybutyryl-CoA epimerase: SCATT_50990.
3) (S)-3-Hydroxyhexadecanoyl-CoA <=> 3-Oxopalmitoyl-CoA. (S)-3-Hydroxyhexadecanoyl-CoA + NAD+ <=> 3-Oxopalmitoyl-CoA + NADH + H+ (R04737, EC 1.1.1.35). Catalysed by 3-hydroxyacyl-CoA dehydrogenase / enoyl-CoA hydratase / 3-hydroxybutyryl-CoA epimerase: SCATT_50990.
4) 3-Oxopalmitoyl-CoA <=> Tetradecanoyl-CoA + Acetyl-CoA. Tetradecanoyl-CoA + Acetyl-CoA <=> CoA + 3-Oxopalmitoyl-CoA (R03991, EC 2.3.1.16). Catalysed by acetyl-CoA acyltransferase: SCATT_14460, SCATT_56210, SCATT_46760.
5) Tetradecanoyl-CoA <=> trans-Tetradec-2-enoyl-CoA. Tetradecanoyl-CoA + FAD <=> trans-Tetradec-2-enoyl-CoA + FADH2 (R03990, EC 1.3.3.6, 1.3.8.7, 1.3.8.8). Catalysed by acyl-CoA oxidase: SCATT_p05130; acyl-CoA dehydrogenase: SCATT_08960; long-chain-acyl-CoA dehydrogenase: SCATT_18470, SCATT_50970.
6) trans-Tetradec-2-enoyl-CoA <=> (S)-3-Hydroxytetradecanoyl-CoA. (S)-3-Hydroxytetradecanoyl-CoA <=> trans-Tetradec-2-enoyl-CoA + H2O (R04740, EC 4.2.1.17). Catalysed by enoyl-CoA hydratase: SCATT_42520; 3-hydroxyacyl-CoA dehydrogenase / enoyl-CoA hydratase / 3-hydroxybutyryl-CoA epimerase: SCATT_50990.
7) (S)-3-Hydroxytetradecanoyl-CoA <=> 3-Oxotetradecanoyl-CoA. (S)-3-Hydroxytetradecanoyl-CoA + NAD+ <=> 3-Oxotetradecanoyl-CoA + NADH (R04739, EC 1.1.1.35). Catalysed by 3-hydroxyacyl-CoA dehydrogenase / enoyl-CoA hydratase / 3-hydroxybutyryl-CoA epimerase: SCATT_50990.
8) 3-Oxotetradecanoyl-CoA <=> Lauroyl-CoA + Acetyl-CoA. Lauroyl-CoA + Acetyl-CoA <=> CoA + 3-Oxotetradecanoyl-CoA (R03858, EC 2.3.1.16). Catalysed by acetyl-CoA acyltransferase: SCATT_14460, SCATT_56210, SCATT_46760.
9) Lauroyl-CoA <=> 2-trans-Dodecenoyl-CoA. Lauroyl-CoA + FAD <=> 2-trans-Dodecenoyl-CoA + FADH2 (R03857, EC 1.3.3.6, 1.3.8.7, 1.3.8.8). Catalysed by acyl-CoA oxidase: SCATT_p05130; acyl-CoA dehydrogenase: SCATT_08960; long-chain-acyl-CoA dehydrogenase: SCATT_18470, SCATT_50970.
10) 2-trans-Dodecenoyl-CoA <=> (S)-3-Hydroxydodecanoyl-CoA. (S)-3-Hydroxydodecanoyl-CoA <=> 2-trans-Dodecenoyl-CoA + H2O (R04170, EC 4.2.1.17). Catalysed by enoyl-CoA hydratase: SCATT_42520; 3-hydroxyacyl-CoA dehydrogenase / enoyl-CoA hydratase / 3-hydroxybutyryl-CoA epimerase: SCATT_50990.
11) (S)-3-Hydroxydodecanoyl-CoA <=> 3-Oxododecanoyl-CoA. (S)-3-Hydroxydodecanoyl-CoA + NAD+ <=> 3-Oxododecanoyl-CoA + NADH + H+ (R04741, EC 1.1.1.35). Catalysed by 3-hydroxyacyl-CoA dehydrogenase / enoyl-CoA hydratase / 3-hydroxybutyryl-CoA epimerase: SCATT_50990.
12) 3-Oxododecanoyl-CoA <=> Decanoyl-CoA + Acetyl-CoA. Decanoyl-CoA + Acetyl-CoA <=> CoA + 3-Oxododecanoyl-CoA (R04742, EC 2.3.1.16). Catalysed by acetyl-CoA acyltransferase: SCATT_14460, SCATT_56210, SCATT_46760.
13) Decanoyl-CoA <=> trans-Dec-2-enoyl-CoA. Decanoyl-CoA + FAD <=> trans-Dec-2-enoyl-CoA + FADH2 (R04754, EC 1.3.3.6, 1.3.8.7, 1.3.8.8). Catalysed by acyl-CoA oxidase: SCATT_p05130; acyl-CoA dehydrogenase: SCATT_08960; long-chain-acyl-CoA dehydrogenase: SCATT_18470, SCATT_50970.
14) trans-Dec-2-enoyl-CoA <=> (S)-Hydroxydecanoyl-CoA. (S)-Hydroxydecanoyl-CoA <=> trans-Dec-2-enoyl-CoA + H2O (R04744, EC 4.2.1.17). Catalysed by enoyl-CoA hydratase: SCATT_42520; 3-hydroxyacyl-CoA dehydrogenase / enoyl-CoA hydratase / 3-hydroxybutyryl-CoA epimerase: SCATT_50990.
15) (S)-Hydroxydecanoyl-CoA <=> 3-Oxodecanoyl-CoA. Reaction R04743. No gene is listed for this step.
16) 3-Oxodecanoyl-CoA <=> Octanoyl-CoA + Acetyl-CoA. Octanoyl-CoA + Acetyl-CoA <=> CoA + 3-Oxodecanoyl-CoA (R03778, EC 2.3.1.16). Catalysed by acetyl-CoA acyltransferase: SCATT_14460, SCATT_56210, SCATT_46760.
17) Octanoyl-CoA <=> trans-Oct-2-enoyl-CoA. Octanoyl-CoA + FAD <=> trans-Oct-2-enoyl-CoA + FADH2 (R03777, EC 1.3.3.6, 1.3.8.7, 1.3.8.8). Catalysed by acyl-CoA oxidase: SCATT_p05130; acyl-CoA dehydrogenase: SCATT_08960; long-chain-acyl-CoA dehydrogenase: SCATT_18470, SCATT_50970.
18) trans-Oct-2-enoyl-CoA <=> (S)-3-Hydroxyoctanoyl-CoA. (S)-3-Hydroxyoctanoyl-CoA <=> trans-Oct-2-enoyl-CoA + H2O (R04746, EC 4.2.1.17). Catalysed by enoyl-CoA hydratase: SCATT_42520; 3-hydroxyacyl-CoA dehydrogenase / enoyl-CoA hydratase / 3-hydroxybutyryl-CoA epimerase: SCATT_50990.
19) (S)-3-Hydroxyoctanoyl-CoA <=> 3-Oxooctanoyl-CoA. (S)-3-Hydroxyoctanoyl-CoA + NAD+ <=> 3-Oxooctanoyl-CoA + NADH + H+ (R04745, EC 1.1.1.35). Catalysed by 3-hydroxyacyl-CoA dehydrogenase / enoyl-CoA hydratase / 3-hydroxybutyryl-CoA epimerase: SCATT_50990.
20) 3-Oxooctanoyl-CoA <=> Hexanoyl-CoA + Acetyl-CoA. Hexanoyl-CoA + Acetyl-CoA <=> CoA + 3-Oxooctanoyl-CoA (R04747, EC 2.3.1.16). Catalysed by acetyl-CoA acyltransferase: SCATT_14460, SCATT_56210, SCATT_46760.
21) Hexanoyl-CoA <=> trans-Hex-2-enoyl-CoA. Hexanoyl-CoA + FAD <=> trans-Hex-2-enoyl-CoA + FADH2 (R04751, EC 1.3.3.6, 1.3.8.7, 1.3.8.8). Catalysed by acyl-CoA oxidase: SCATT_p05130; acyl-CoA dehydrogenase: SCATT_08960; long-chain-acyl-CoA dehydrogenase: SCATT_18470, SCATT_50970.
22) trans-Hex-2-enoyl-CoA <=> (S)-Hydroxyhexanoyl-CoA. (S)-Hydroxyhexanoyl-CoA <=> trans-Hex-2-enoyl-CoA + H2O (R04749, EC 4.2.1.17). Catalysed by enoyl-CoA hydratase: SCATT_42520; 3-hydroxyacyl-CoA dehydrogenase / enoyl-CoA hydratase / 3-hydroxybutyryl-CoA epimerase: SCATT_50990.
23) (S)-Hydroxyhexanoyl-CoA <=> 3-Oxohexanoyl-CoA. (S)-Hydroxyhexanoyl-CoA + NAD+ <=> 3-Oxohexanoyl-CoA + NADH + H+ (R04748, EC 1.1.1.35). Catalysed by 3-hydroxyacyl-CoA dehydrogenase / enoyl-CoA hydratase / 3-hydroxybutyryl-CoA epimerase: SCATT_50990.
24) 3-Oxohexanoyl-CoA <=> Butanoyl-CoA + Acetyl-CoA. Acetyl-CoA + Butanoyl-CoA <=> CoA + 3-Oxohexanoyl-CoA (R01177, EC 2.3.1.16, 2.3.1.9). Catalysed by acetyl-CoA C-acetyltransferase: SCATT_07530, SCATT_14460, SCATT_20820, SCATT_34530, SCATT_42050, SCATT_50980, SCATT_56210, SCATT_p04330; acetyl-CoA acyltransferase: SCATT_14460, SCATT_56210, SCATT_46760.
25) Butanoyl-CoA <=> Crotonoyl-CoA. Butanoyl-CoA + FAD <=> FADH2 + Crotonoyl-CoA (R01175, EC 1.3.3.6, 1.3.8.7). Catalysed by acyl-CoA oxidase: SCATT_p05130; acyl-CoA dehydrogenase: SCATT_08960.
26) Crotonoyl-CoA <=> (S)-3-Hydroxybutanoyl-CoA. (S)-3-Hydroxybutanoyl-CoA <=> Crotonoyl-CoA + H2O (R03026, EC 4.2.1.17). Catalysed by enoyl-CoA hydratase: SCATT_42520; 3-hydroxyacyl-CoA dehydrogenase / enoyl-CoA hydratase / 3-hydroxybutyryl-CoA epimerase: SCATT_50990.
27) (S)-3-Hydroxybutanoyl-CoA <=> Acetoacetyl-CoA. (S)-3-Hydroxybutanoyl-CoA + NAD+ <=> Acetoacetyl-CoA + NADH + H+ (R01975, EC 1.1.1.35). Catalysed by 3-hydroxyacyl-CoA dehydrogenase / enoyl-CoA hydratase / 3-hydroxybutyryl-CoA epimerase: SCATT_50990.
28) Acetoacetyl-CoA <=> Acetyl-CoA. 2 Acetyl-CoA <=> CoA + Acetoacetyl-CoA (R00238, EC 2.3.1.16, 2.3.1.9). Catalysed by acetyl-CoA C-acetyltransferase: SCATT_07530, SCATT_14460, SCATT_20820, SCATT_34530, SCATT_42050, SCATT_50980, SCATT_56210, SCATT_p04330; acetyl-CoA acyltransferase: SCATT_14460, SCATT_56210, SCATT_46760.

## Citrate cycle (TCA cycle, Krebs cycle) (module M00009, complete in this genome)
1) Acetyl-CoA + Oxaloacetate <=> Citrate. Citrate + CoA <=> Acetyl-CoA + H2O + Oxaloacetate (R00351, EC 2.3.3.1). Catalysed by citrate synthase: SCATT_08610, SCATT_08630, SCATT_18310, SCATT_23850.
2) Citrate <=> Isocitrate. Citrate <=> cis-Aconitate + H2O (R01325, EC 4.2.1.3). Catalysed by aconitate hydratase: SCATT_46620. Then: Isocitrate <=> cis-Aconitate + H2O (R01900, EC 4.2.1.3). Catalysed by aconitate hydratase: SCATT_46620. Alternatively: Citrate <=> Isocitrate (R01324, EC 4.2.1.3). Catalysed by aconitate hydratase: SCATT_46620.
3) Isocitrate <=> 2-Oxoglutarate. Isocitrate + NADP+ <=> Oxalosuccinate + NADPH + H+ (R01899, EC 1.1.1.42). Catalysed by isocitrate dehydrogenase: SCATT_p06340. Then: Oxalosuccinate <=> 2-Oxoglutarate + CO2 (R00268, EC 1.1.1.42). Catalysed by isocitrate dehydrogenase: SCATT_p06340. Alternatively: Isocitrate + NADP+ <=> 2-Oxoglutarate + CO2 + NADPH + H+ (R00267, EC 1.1.1.42). Catalysed by isocitrate dehydrogenase: SCATT_p06340.
4) 2-Oxoglutarate + Enzyme N6-(lipoyl)lysine => [Dihydrolipoyllysine-residue succinyltransferase] S-succinyldihydrolipoyllysine. 2-Oxoglutarate + Thiamin diphosphate <=> 3-Carboxy-1-hydroxypropyl-ThPP + CO2 (R00621, EC 1.2.4.2). Catalysed by multifunctional 2-oxoglutarate metabolism enzyme: SCATT_41150. Then: 3-Carboxy-1-hydroxypropyl-ThPP + Enzyme N6-(lipoyl)lysine <=> [Dihydrolipoyllysine-residue succinyltransferase] S-succinyldihydrolipoyllysine + Thiamin diphosphate (R03316, EC 1.2.4.2). Catalysed by multifunctional 2-oxoglutarate metabolism enzyme: SCATT_41150. Alternatively: 2-Oxoglutarate + Enzyme N6-(lipoyl)lysine <=> [Dihydrolipoyllysine-residue succinyltransferase] S-succinyldihydrolipoyllysine + CO2 (R01700, EC 1.2.4.2). Catalysed by multifunctional 2-oxoglutarate metabolism enzyme: SCATT_41150.
5) [Dihydrolipoyllysine-residue succinyltransferase] S-succinyldihydrolipoyllysine => Succinyl-CoA + Enzyme N6-(dihydrolipoyl)lysine. Succinyl-CoA + Enzyme N6-(dihydrolipoyl)lysine <=> CoA + [Dihydrolipoyllysine-residue succinyltransferase] S-succinyldihydrolipoyllysine (R02570, EC 2.3.1.61). Catalysed by 2-oxoglutarate dehydrogenase E2 component (dihydrolipoamide succinyltransferase): SCATT_p02480; multifunctional 2-oxoglutarate metabolism enzyme: SCATT_41150.
6) Enzyme N6-(dihydrolipoyl)lysine <=> Enzyme N6-(lipoyl)lysine. Enzyme N6-(dihydrolipoyl)lysine + NAD+ <=> Enzyme N6-(lipoyl)lysine + NADH + H+ (R07618, EC 1.8.1.4). Catalysed by dihydrolipoyl dehydrogenase: SCATT_01230, SCATT_13010.
- Alternative to steps 4-5: 2-Oxoglutarate <=> Succinyl-CoA. 2 Reduced ferredoxin + Succinyl-CoA + CO2 + 2 H+ <=> 2 Oxidized ferredoxin + 2-Oxoglutarate + CoA (R01197, EC 1.2.7.11, 1.2.7.3). Catalysed by 2-oxoglutarate/2-oxoacid ferredoxin oxidoreductase subunit alpha: SCATT_34940; 2-oxoglutarate/2-oxoacid ferredoxin oxidoreductase subunit beta: SCATT_34930.
7) Succinyl-CoA <=> Succinate. ATP + Succinate + CoA <=> ADP + Orthophosphate + Succinyl-CoA (R00405, EC 6.2.1.5). Catalysed by succinyl-CoA synthetase alpha subunit: SCATT_36930; succinyl-CoA synthetase beta subunit: SCATT_36920.
8) Succinate <=> Fumarate. Quinone + Succinate <=> Hydroquinone + Fumarate (R02164, EC 1.3.5.1). Catalysed by succinate dehydrogenase flavoprotein subunit: SCATT_37470, SCATT_39440, SCATT_50830; succinate dehydrogenase iron-sulfur subunit: SCATT_37460, SCATT_39430, SCATT_50820; succinate dehydrogenase cytochrome b subunit: SCATT_37490, SCATT_50840; succinate dehydrogenase membrane anchor subunit: SCATT_37480.
9) Fumarate <=> (S)-Malate. (S)-Malate <=> Fumarate + H2O (R01082, EC 4.2.1.2). Catalysed by fumarate hydratase, class I: SCATT_38980; fumarate hydratase, class II: SCATT_38970.
10) (S)-Malate <=> Oxaloacetate. (S)-Malate + NAD+ <=> Oxaloacetate + NADH + H+ (R00342, EC 1.1.1.37). Catalysed by malate dehydrogenase: SCATT_37030.

## Pentose phosphate pathway (Pentose phosphate cycle) (module M00004, complete in this genome)
1) beta-D-Glucose 6-phosphate <=> D-Glucono-1,5-lactone 6-phosphate. beta-D-Glucose 6-phosphate + NADP+ <=> D-Glucono-1,5-lactone 6-phosphate + NADPH + H+ (R02736, EC 1.1.1.363, 1.1.1.49). Catalysed by glucose-6-phosphate 1-dehydrogenase: SCATT_10940. Alternatively: beta-D-Glucose 6-phosphate + NAD+ <=> D-Glucono-1,5-lactone 6-phosphate + NADH + H+ (R10907, EC 1.1.1.363). Catalysed by glucose-6-phosphate 1-dehydrogenase: SCATT_10940.
2) D-Glucono-1,5-lactone 6-phosphate <=> 6-Phospho-D-gluconate. D-Glucono-1,5-lactone 6-phosphate + H2O <=> 6-Phospho-D-gluconate (R02035, EC 3.1.1.31). Catalysed by 6-phosphogluconolactonase: SCATT_10960.
3) 6-Phospho-D-gluconate <=> D-Ribulose 5-phosphate. 6-Phospho-D-gluconate + NADP+ <=> D-Ribulose 5-phosphate + CO2 + NADPH + H+ (R01528, EC 1.1.1.44). Catalysed by 6-phosphogluconate dehydrogenase: SCATT_31080. Alternatively: 6-Phospho-D-gluconate + NAD+ <=> D-Ribulose 5-phosphate + CO2 + NADH + H+ (R10221, EC 1.1.1.343). Catalysed by 6-phosphogluconate dehydrogenase: SCATT_31080.
4) D-Ribulose 5-phosphate <=> D-Xylulose 5-phosphate (R01529, EC 5.1.3.1). Catalysed by ribulose-phosphate 3-epimerase: SCATT_53520.
5) From the product of step 3: D-Ribulose 5-phosphate <=> D-Ribose 5-phosphate. D-Ribose 5-phosphate <=> D-Ribulose 5-phosphate (R01056, EC 5.3.1.6). Catalysed by ribose 5-phosphate isomerase B: SCATT_17430, SCATT_39380.
6) D-Ribose 5-phosphate + D-Xylulose 5-phosphate <=> Sedoheptulose 7-phosphate + D-Glyceraldehyde 3-phosphate. Sedoheptulose 7-phosphate + D-Glyceraldehyde 3-phosphate <=> D-Ribose 5-phosphate + D-Xylulose 5-phosphate (R01641, EC 2.2.1.1). Catalysed by transketolase: SCATT_10910, SCATT_49760.
7) Sedoheptulose 7-phosphate + D-Glyceraldehyde 3-phosphate <=> D-Erythrose 4-phosphate + D-Fructose 6-phosphate (R08575, EC 2.2.1.2). Catalysed by transaldolase: SCATT_10920.
8) D-Erythrose 4-phosphate + D-Xylulose 5-phosphate <=> D-Fructose 6-phosphate + D-Glyceraldehyde 3-phosphate. D-Fructose 6-phosphate + D-Glyceraldehyde 3-phosphate <=> D-Erythrose 4-phosphate + D-Xylulose 5-phosphate (R01067, EC 2.2.1.1). Catalysed by transketolase: SCATT_10910, SCATT_49760.
9) D-Fructose 6-phosphate <=> alpha-D-Glucose 6-phosphate. alpha-D-Glucose 6-phosphate <=> D-Fructose 6-phosphate (R13199, EC 5.3.1.9). Catalysed by glucose-6-phosphate isomerase: SCATT_23160.
10) alpha-D-Glucose 6-phosphate <=> beta-D-Glucose 6-phosphate (R02739, EC 5.3.1.9). Catalysed by glucose-6-phosphate isomerase: SCATT_23160.

## Valine/isoleucine biosynthesis, pyruvate => valine / 2-oxobutanoate => isoleucine (module M00019, complete in this genome)
1) Pyruvate <=> (S)-2-Acetolactate. (S)-2-Acetolactate + CO2 <=> 2 Pyruvate (R00226, EC 2.2.1.6). Catalysed by acetolactate synthase I/II/III large subunit: SCATT_02010, SCATT_43230; acetolactate synthase I/III small subunit: SCATT_43240.
2) (S)-2-Acetolactate <=> 3-Hydroxy-3-methyl-2-oxobutanoic acid (R05071, EC 1.1.1.86). Catalysed by ketol-acid reductoisomerase: SCATT_43260.
3) 3-Hydroxy-3-methyl-2-oxobutanoic acid => (R)-2,3-Dihydroxy-3-methylbutanoate. (R)-2,3-Dihydroxy-3-methylbutanoate + NADP+ <=> 3-Hydroxy-3-methyl-2-oxobutanoic acid + NADPH + H+ (R04440, EC 1.1.1.86). Catalysed by ketol-acid reductoisomerase: SCATT_43260.
- Alternative to steps 2-3: (S)-2-Acetolactate => (R)-2,3-Dihydroxy-3-methylbutanoate. (R)-2,3-Dihydroxy-3-methylbutanoate + NADP+ <=> (S)-2-Acetolactate + NADPH + H+ (R04439, EC 1.1.1.86). Catalysed by ketol-acid reductoisomerase: SCATT_43260.
4) (R)-2,3-Dihydroxy-3-methylbutanoate <=> 3-Methyl-2-oxobutanoic acid. (R)-2,3-Dihydroxy-3-methylbutanoate <=> 3-Methyl-2-oxobutanoic acid + H2O (R04441, EC 4.2.1.9). Catalysed by dihydroxy-acid dehydratase: SCATT_25870.
5) 3-Methyl-2-oxobutanoic acid <=> L-Valine. L-Valine + 2-Oxoglutarate <=> 3-Methyl-2-oxobutanoic acid + L-Glutamate (R01214, EC 2.6.1.42). Catalysed by branched-chain amino acid aminotransferase: SCATT_26820, SCATT_43430, SCATT_52770.
6) New starting compound: 2-Oxobutanoate <=> (S)-2-Aceto-2-hydroxybutanoate. Pyruvate + 2-Oxobutanoate <=> (S)-2-Aceto-2-hydroxybutanoate + CO2 (R08648, EC 2.2.1.6). Catalysed by acetolactate synthase I/II/III large subunit: SCATT_02010, SCATT_43230; acetolactate synthase I/III small subunit: SCATT_43240.
7) (S)-2-Aceto-2-hydroxybutanoate <=> (R)-3-Hydroxy-3-methyl-2-oxopentanoate (R05069, EC 1.1.1.86). Catalysed by ketol-acid reductoisomerase: SCATT_43260.
8) (R)-3-Hydroxy-3-methyl-2-oxopentanoate => (R)-2,3-Dihydroxy-3-methylpentanoate. (R)-2,3-Dihydroxy-3-methylpentanoate + NADP+ <=> (R)-3-Hydroxy-3-methyl-2-oxopentanoate + NADPH + H+ (R05068, EC 1.1.1.86). Catalysed by ketol-acid reductoisomerase: SCATT_43260.
9) (R)-2,3-Dihydroxy-3-methylpentanoate <=> (S)-3-Methyl-2-oxopentanoic acid. (R)-2,3-Dihydroxy-3-methylpentanoate <=> (S)-3-Methyl-2-oxopentanoic acid + H2O (R05070, EC 4.2.1.9). Catalysed by dihydroxy-acid dehydratase: SCATT_25870.
10) (S)-3-Methyl-2-oxopentanoic acid <=> L-Isoleucine. L-Isoleucine + 2-Oxoglutarate <=> (S)-3-Methyl-2-oxopentanoic acid + L-Glutamate (R02199, EC 2.6.1.42). Catalysed by branched-chain amino acid aminotransferase: SCATT_26820, SCATT_43430, SCATT_52770.

## De novo purine biosynthesis, PRPP + glutamine => IMP (module M00048, complete in this genome)
1) 5-Phospho-alpha-D-ribose 1-diphosphate + L-Glutamine <=> 5-Phosphoribosylamine. 5-Phosphoribosylamine + Diphosphate + L-Glutamate <=> L-Glutamine + 5-Phospho-alpha-D-ribose 1-diphosphate + H2O (R01072, EC 2.4.2.14). Catalysed by amidophosphoribosyltransferase: SCATT_33430.
2) 5-Phosphoribosylamine <=> 5'-Phosphoribosylglycinamide. ATP + 5-Phosphoribosylamine + Glycine <=> ADP + Orthophosphate + 5'-Phosphoribosylglycinamide (R04144, EC 6.3.4.13). Catalysed by phosphoribosylamine---glycine ligase: SCATT_33300.
3) 5'-Phosphoribosylglycinamide <=> 5'-Phosphoribosyl-N-formylglycinamide. 10-Formyltetrahydrofolate + 5'-Phosphoribosylglycinamide <=> Tetrahydrofolate + 5'-Phosphoribosyl-N-formylglycinamide (R04325, EC 2.1.2.2). Catalysed by phosphoribosylglycinamide formyltransferase 1: SCATT_36960.
4) 5'-Phosphoribosyl-N-formylglycinamide <=> 2-(Formamido)-N1-(5'-phosphoribosyl)acetamidine. ATP + 5'-Phosphoribosyl-N-formylglycinamide + L-Glutamine + H2O <=> ADP + Orthophosphate + 2-(Formamido)-N1-(5'-phosphoribosyl)acetamidine + L-Glutamate (R04463, EC 6.3.5.3). Catalysed by phosphoribosylformylglycinamidine synthase subunit PurS: SCATT_33390; phosphoribosylformylglycinamidine synthase subunit PurQ / glutaminase: SCATT_33400; phosphoribosylformylglycinamidine synthase subunit PurL: SCATT_33410.
5) 2-(Formamido)-N1-(5'-phosphoribosyl)acetamidine <=> Aminoimidazole ribotide. ATP + 2-(Formamido)-N1-(5'-phosphoribosyl)acetamidine <=> ADP + Orthophosphate + Aminoimidazole ribotide (R04208, EC 6.3.3.1). Catalysed by phosphoribosylformylglycinamidine cyclo-ligase: SCATT_33440.
6) Aminoimidazole ribotide <=> 5-Carboxyamino-1-(5-phospho-D-ribosyl)imidazole. ATP + Aminoimidazole ribotide + HCO3- <=> ADP + Orthophosphate + 5-Carboxyamino-1-(5-phospho-D-ribosyl)imidazole (R07404, EC 6.3.4.18). Catalysed by 5-(carboxyamino)imidazole ribonucleotide synthase: SCATT_20520.
7) 5-Carboxyamino-1-(5-phospho-D-ribosyl)imidazole <=> 1-(5-Phospho-D-ribosyl)-5-amino-4-imidazolecarboxylate (R07405, EC 5.4.99.18). Catalysed by 5-(carboxyamino)imidazole ribonucleotide mutase: SCATT_20500.
8) 1-(5-Phospho-D-ribosyl)-5-amino-4-imidazolecarboxylate <=> 1-(5'-Phosphoribosyl)-5-amino-4-(N-succinocarboxamide)-imidazole. ATP + 1-(5-Phospho-D-ribosyl)-5-amino-4-imidazolecarboxylate + L-Aspartate <=> ADP + Orthophosphate + 1-(5'-Phosphoribosyl)-5-amino-4-(N-succinocarboxamide)-imidazole (R04591, EC 6.3.2.6). Catalysed by phosphoribosylaminoimidazole-succinocarboxamide synthase: SCATT_33340.
9) 1-(5'-Phosphoribosyl)-5-amino-4-(N-succinocarboxamide)-imidazole <=> 1-(5'-Phosphoribosyl)-5-amino-4-imidazolecarboxamide. 1-(5'-Phosphoribosyl)-5-amino-4-(N-succinocarboxamide)-imidazole <=> Fumarate + 1-(5'-Phosphoribosyl)-5-amino-4-imidazolecarboxamide (R04559, EC 4.3.2.2). Catalysed by adenylosuccinate lyase: SCATT_03710.
10) 1-(5'-Phosphoribosyl)-5-amino-4-imidazolecarboxamide <=> 1-(5'-Phosphoribosyl)-5-formamido-4-imidazolecarboxamide. 10-Formyltetrahydrofolate + 1-(5'-Phosphoribosyl)-5-amino-4-imidazolecarboxamide <=> Tetrahydrofolate + 1-(5'-Phosphoribosyl)-5-formamido-4-imidazolecarboxamide (R04560, EC 2.1.2.3). Catalysed by phosphoribosylaminoimidazolecarboxamide formyltransferase / IMP cyclohydrolase: SCATT_36970.
11) 1-(5'-Phosphoribosyl)-5-formamido-4-imidazolecarboxamide <=> IMP. IMP + H2O <=> 1-(5'-Phosphoribosyl)-5-formamido-4-imidazolecarboxamide (R01127, EC 3.5.4.10). Catalysed by phosphoribosylaminoimidazolecarboxamide formyltransferase / IMP cyclohydrolase: SCATT_36970.

## Glycolysis (Embden-Meyerhof pathway), glucose => pyruvate (module M00001, complete in this genome)
1) alpha-D-Glucose <=> alpha-D-Glucose 6-phosphate. ATP + alpha-D-Glucose <=> ADP + alpha-D-Glucose 6-phosphate (R01786, EC 2.7.1.2). Catalysed by glucokinase: SCATT_08100, SCATT_12540, SCATT_24400, SCATT_47990, SCATT_p03160. Alternatively: Polyphosphate + alpha-D-Glucose <=> Polyphosphate + alpha-D-Glucose 6-phosphate (R02189, EC 2.7.1.63). Catalysed by polyphosphate glucokinase: SCATT_39070.
2) alpha-D-Glucose 6-phosphate <=> D-Fructose 6-phosphate. Reaction R13199 (SCATT_23160), as in step 9 of module M00004.
3) D-Fructose 6-phosphate <=> D-Fructose 1,6-bisphosphate. ATP + D-Fructose 6-phosphate <=> ADP + D-Fructose 1,6-bisphosphate (R00756, EC 2.7.1.11). Catalysed by ATP-dependent phosphofructokinase / diphosphate-dependent phosphofructokinase: SCATT_03410, SCATT_12470, SCATT_42340.
4) D-Fructose 1,6-bisphosphate <=> Glycerone phosphate + D-Glyceraldehyde 3-phosphate (R01068, EC 4.1.2.13). Catalysed by fructose-bisphosphate aldolase, class II: SCATT_24430, SCATT_33160, SCATT_p12900.
5) Glycerone phosphate <=> D-Glyceraldehyde 3-phosphate. D-Glyceraldehyde 3-phosphate <=> Glycerone phosphate (R01015, EC 5.3.1.1). Catalysed by triosephosphate isomerase (TIM): SCATT_10990.
6) D-Glyceraldehyde 3-phosphate <=> 3-Phospho-D-glyceroyl phosphate. D-Glyceraldehyde 3-phosphate + Orthophosphate + NAD+ <=> 3-Phospho-D-glyceroyl phosphate + NADH + H+ (R01061, EC 1.2.1.12). Catalysed by glyceraldehyde 3-phosphate dehydrogenase (phosphorylating): SCATT_11010, SCATT_52170, SCATT_p02820.
7) 3-Phospho-D-glyceroyl phosphate <=> 3-Phospho-D-glycerate. ATP + 3-Phospho-D-glycerate <=> ADP + 3-Phospho-D-glyceroyl phosphate (R01512, EC 2.7.2.3). Catalysed by phosphoglycerate kinase: SCATT_11000.
8) 3-Phospho-D-glycerate <=> 2-Phospho-D-glycerate. 2-Phospho-D-glycerate <=> 3-Phospho-D-glycerate (R01518, EC 5.4.2.11). Catalysed by 2,3-bisphosphoglycerate-dependent phosphoglycerate mutase: SCATT_24830.
9) 2-Phospho-D-glycerate <=> Phosphoenolpyruvate. 2-Phospho-D-glycerate <=> Phosphoenolpyruvate + H2O (R00658, EC 4.2.1.11). Catalysed by enolase 1/2/3: SCATT_20970.
10) Phosphoenolpyruvate <=> Pyruvate. ATP + Pyruvate <=> ADP + Phosphoenolpyruvate (R00200, EC 2.7.1.40). Catalysed by pyruvate kinase: SCATT_11370, SCATT_42310.

## Histidine biosynthesis, PRPP => histidine (module M00026, complete in this genome)
1) 5-Phospho-alpha-D-ribose 1-diphosphate <=> 1-(5-Phospho-D-ribosyl)-ATP. 1-(5-Phospho-D-ribosyl)-ATP + Diphosphate <=> ATP + 5-Phospho-alpha-D-ribose 1-diphosphate (R01071, EC 2.4.2.17). Catalysed by ATP phosphoribosyltransferase: SCATT_53750.
2) 1-(5-Phospho-D-ribosyl)-ATP <=> Phosphoribosyl-AMP. 1-(5-Phospho-D-ribosyl)-ATP + H2O <=> Phosphoribosyl-AMP + Diphosphate (R04035, EC 3.6.1.31). Catalysed by phosphoribosyl-ATP pyrophosphohydrolase: SCATT_53740.
3) Phosphoribosyl-AMP <=> 5-(5-Phospho-D-ribosylaminoformimino)-1-(5-phosphoribosyl)-imidazole-4-carboxamide. Phosphoribosyl-AMP + H2O <=> 5-(5-Phospho-D-ribosylaminoformimino)-1-(5-phosphoribosyl)-imidazole-4-carboxamide (R04037, EC 3.5.4.19). Catalysed by phosphoribosyl-AMP cyclohydrolase: SCATT_11660.
4) 5-(5-Phospho-D-ribosylaminoformimino)-1-(5-phosphoribosyl)-imidazole-4-carboxamide <=> N-(5'-Phospho-D-1'-ribulosylformimino)-5-amino-1-(5''-phospho-D-ribosyl)-4-imidazolecarboxamide (R04640, EC 5.3.1.16). Catalysed by phosphoribosyl isomerase A: SCATT_11680.
5) N-(5'-Phospho-D-1'-ribulosylformimino)-5-amino-1-(5''-phospho-D-ribosyl)-4-imidazolecarboxamide <=> D-erythro-1-(Imidazol-4-yl)glycerol 3-phosphate. N-(5'-Phospho-D-1'-ribulosylformimino)-5-amino-1-(5''-phospho-D-ribosyl)-4-imidazolecarboxamide + L-Glutamine <=> D-erythro-1-(Imidazol-4-yl)glycerol 3-phosphate + 1-(5'-Phosphoribosyl)-5-amino-4-imidazolecarboxamide + L-Glutamate (R04558, EC 4.3.2.10). Catalysed by imidazole glycerol-phosphate synthase subunit HisF: SCATT_11650; imidazole glycerol-phosphate synthase subunit HisH: SCATT_11690.
6) D-erythro-1-(Imidazol-4-yl)glycerol 3-phosphate <=> 3-(Imidazol-4-yl)-2-oxopropyl phosphate. D-erythro-1-(Imidazol-4-yl)glycerol 3-phosphate <=> 3-(Imidazol-4-yl)-2-oxopropyl phosphate + H2O (R03457, EC 4.2.1.19). Catalysed by imidazoleglycerol-phosphate dehydratase: SCATT_11710.
7) 3-(Imidazol-4-yl)-2-oxopropyl phosphate <=> L-Histidinol phosphate. L-Histidinol phosphate + 2-Oxoglutarate <=> 3-(Imidazol-4-yl)-2-oxopropyl phosphate + L-Glutamate (R03243, EC 2.6.1.9). Catalysed by histidinol-phosphate aminotransferase: SCATT_02000, SCATT_10500, SCATT_11720, SCATT_31830.
8) L-Histidinol phosphate <=> L-Histidinol. L-Histidinol phosphate + H2O <=> L-Histidinol + Orthophosphate (R03013, EC 3.1.3.15). Catalysed by histidinol-phosphatase: SCATT_40620.
9) L-Histidinol <=> L-Histidinal. L-Histidinol + NAD+ <=> L-Histidinal + NADH + H+ (R03012, EC 1.1.1.23). Catalysed by histidinol dehydrogenase: SCATT_11730.
10) L-Histidinal <=> L-Histidine. L-Histidinal + H2O + NAD+ <=> L-Histidine + NADH + H+ (R01163, EC 1.1.1.23). Catalysed by histidinol dehydrogenase: SCATT_11730.

## Lysine biosynthesis, succinyl-DAP pathway, aspartate => lysine (module M00016, complete in this genome)
1) L-Aspartate <=> 4-Phospho-L-aspartate. ATP + L-Aspartate <=> ADP + 4-Phospho-L-aspartate (R00480, EC 2.7.2.4). Catalysed by aspartate kinase: SCATT_29350, SCATT_p03490.
2) 4-Phospho-L-aspartate <=> L-Aspartate 4-semialdehyde. L-Aspartate 4-semialdehyde + Orthophosphate + NADP+ <=> 4-Phospho-L-aspartate + NADPH + H+ (R02291, EC 1.2.1.11). Catalysed by aspartate-semialdehyde dehydrogenase: SCATT_25010, SCATT_29340, SCATT_p03510.
3) L-Aspartate 4-semialdehyde <=> (2S,4S)-4-Hydroxy-2,3,4,5-tetrahydrodipicolinate. L-Aspartate 4-semialdehyde + Pyruvate <=> (2S,4S)-4-Hydroxy-2,3,4,5-tetrahydrodipicolinate + H2O (R10147, EC 4.3.3.7). Catalysed by 4-hydroxy-tetrahydrodipicolinate synthase: SCATT_03950, SCATT_25030, SCATT_45110.
4) (2S,4S)-4-Hydroxy-2,3,4,5-tetrahydrodipicolinate <=> 2,3,4,5-Tetrahydrodipicolinate. 2,3,4,5-Tetrahydrodipicolinate + NAD+ + H2O <=> (2S,4S)-4-Hydroxy-2,3,4,5-tetrahydrodipicolinate + NADH + H+ (R04198, EC 1.17.1.8). Catalysed by 4-hydroxy-tetrahydrodipicolinate reductase: SCATT_45060. Alternatively: 2,3,4,5-Tetrahydrodipicolinate + NADP+ + H2O <=> (2S,4S)-4-Hydroxy-2,3,4,5-tetrahydrodipicolinate + NADPH + H+ (R04199, EC 1.17.1.8). Catalysed by 4-hydroxy-tetrahydrodipicolinate reductase: SCATT_45060.
5) 2,3,4,5-Tetrahydrodipicolinate <=> N-Succinyl-2-L-amino-6-oxoheptanedioate. Succinyl-CoA + 2,3,4,5-Tetrahydrodipicolinate + H2O <=> CoA + N-Succinyl-2-L-amino-6-oxoheptanedioate (R04365, EC 2.3.1.117). Catalysed by 2,3,4,5-tetrahydropyridine-2,6-dicarboxylate N-succinyltransferase: SCATT_10750.
6) N-Succinyl-2-L-amino-6-oxoheptanedioate <=> N-Succinyl-LL-2,6-diaminoheptanedioate. N-Succinyl-LL-2,6-diaminoheptanedioate + 2-Oxoglutarate <=> N-Succinyl-2-L-amino-6-oxoheptanedioate + L-Glutamate (R04475, EC 2.6.1.17). Catalysed by acetylornithine/N-succinyldiaminopimelate aminotransferase: SCATT_52430; N-succinyldiaminopimelate aminotransferase: SCATT_33110.
7) N-Succinyl-LL-2,6-diaminoheptanedioate <=> LL-2,6-Diaminoheptanedioate. N-Succinyl-LL-2,6-diaminoheptanedioate + H2O <=> Succinate + LL-2,6-Diaminoheptanedioate (R02734, EC 3.5.1.18). Catalysed by succinyl-diaminopimelate desuccinylase: SCATT_39800.
8) LL-2,6-Diaminoheptanedioate <=> meso-2,6-Diaminoheptanedioate (R02735, EC 5.1.1.7). Catalysed by diaminopimelate epimerase: SCATT_45520.
9) meso-2,6-Diaminoheptanedioate <=> L-Lysine. meso-2,6-Diaminoheptanedioate <=> L-Lysine + CO2 (R00451, EC 4.1.1.20). Catalysed by diaminopimelate decarboxylase: SCATT_04180, SCATT_20710, SCATT_41620, SCATT_42610.

## Cobalamin biosynthesis, cobyrinate a,c-diamide => cobalamin (module M00122, complete in this genome)
1) Cob(II)yrinate a,c diamide <=> Adenosyl cobyrinate a,c diamide. 2 ATP + 2 Cob(II)yrinate a,c diamide + [Reduced NADPH---hemoprotein reductase] <=> 2 Triphosphate + 2 Adenosyl cobyrinate a,c diamide + [Oxidized NADPH---hemoprotein reductase] (R12184, EC 2.5.1.17). Catalysed by cob(I)alamin adenosyltransferase: SCATT_41890; cob(I)alamin adenosyltransferase: SCATT_10440.
2) Adenosyl cobyrinate a,c diamide <=> Adenosyl cobyrinate hexaamide. Adenosyl cobyrinate a,c diamide + 4 L-Glutamine + 4 ATP + 4 H2O <=> Adenosyl cobyrinate hexaamide + 4 L-Glutamate + 4 Orthophosphate + 4 ADP (R05225, EC 6.3.5.10). Catalysed by adenosylcobyric acid synthase: SCATT_10410.
3) Adenosyl cobyrinate hexaamide <=> Adenosyl cobinamide. ATP + Adenosyl cobyrinate hexaamide + (R)-1-Aminopropan-2-ol <=> ADP + Orthophosphate + Adenosyl cobinamide (R07302, EC 6.3.1.10). Catalysed by adenosylcobinamide-phosphate synthase: SCATT_10400.
4) Adenosyl cobinamide <=> Adenosyl cobinamide phosphate. Adenosyl cobinamide + ATP <=> Adenosyl cobinamide phosphate + ADP (R05221, EC 2.7.1.156). Catalysed by adenosylcobinamide kinase / adenosylcobinamide-phosphate guanylyltransferase: SCATT_12970. Alternatively: Adenosyl cobinamide + GTP <=> Adenosyl cobinamide phosphate + GDP (R06558, EC 2.7.1.156). Catalysed by adenosylcobinamide kinase / adenosylcobinamide-phosphate guanylyltransferase: SCATT_12970.
- Alternative to steps 3-4: Adenosyl cobyrinate hexaamide <=> Adenosyl cobinamide phosphate. Adenosyl cobyrinate hexaamide + D-1-Aminopropan-2-ol O-phosphate + ATP <=> Adenosyl cobinamide phosphate + ADP + Orthophosphate (R06529, EC 6.3.1.10). Catalysed by adenosylcobinamide-phosphate synthase: SCATT_10400.
5) Adenosyl cobinamide phosphate <=> Adenosine-GDP-cobinamide. Adenosyl cobinamide phosphate + GTP <=> Adenosine-GDP-cobinamide + Diphosphate (R05222, EC 2.7.7.62). Catalysed by adenosylcobinamide kinase / adenosylcobinamide-phosphate guanylyltransferase: SCATT_12970.
6) New starting compound: Dimethylbenzimidazole <=> N1-(5-Phospho-alpha-D-ribosyl)-5,6-dimethylbenzimidazole. Nicotinate D-ribonucleotide + Dimethylbenzimidazole <=> Nicotinate + N1-(5-Phospho-alpha-D-ribosyl)-5,6-dimethylbenzimidazole + H+ (R04148, EC 2.4.2.21). Catalysed by nicotinate-nucleotide--dimethylbenzimidazole phosphoribosyltransferase: SCATT_12980, SCATT_52670.
